heme b biosynthesis II (oxygen-independent) in an organism or community that the file does not name
Subsystem of GCA_000297775.1 (dienerlab/2026_strain_course), a genome-scale metabolic model of an organism or community that the file does not name. It holds 4 reactions and 3 genes.

reaction | equation | compartment | EC | gene rule | PMID
protoheme ferro-lyase (protoporphyrin-forming) | Fe2+ + Protoporphyrin <=> 2 H+ + Heme | cytosol | 4.98.1.1 | JH815514_1_32 | -
Uroporphyrinogen-III carboxy-lyase | 4 H+ + UroporphyrinogenIII => 4 CO2 + CoproporphyrinogenIII | cytosol | 4.1.1.37 | JH815514_1_280 | -
coproporphyrinogen-III:S-adenosyl-L-methionine oxidoreductase(decarboxylating) | 2 S-Adenosyl-L-methionine + CoproporphyrinogenIII => 2 CO2 + 2 L-Methionine + ProtoporphyrinogenIX + 2 5'-Deoxyadenosine | cytosol | 1.3.98.3 | JH815513_1_176 | -
Uroporphyrinogen I carboxy-lyase | 4 H+ + UroporphyrinogenI => 4 CO2 + CoproporphyrinogenI | cytosol | 4.1.1.37 | JH815514_1_280 | -